One subsystem of KBase model GCF_001457475.1, a genome-scale metabolic model of Achromobacter xylosoxidans: 7 reactions and 5 genes.
The model file names no subsystems; reactions are grouped by the subsystem or pathway that their identifiers have in BiGG, VMH, KEGG or MetaCyc, so a group may be only a fragment of its pathway.

1. 5-methyltetrahydrofolate:NADP+ oxidoreductase, EC 1.5.1.20
   NADP + 5-Methyltetrahydrofolate ⇌ NADPH + H+ + 5-10-Methylenetetrahydrofolate  (cytosol)
   Genes: AT699_RS29570 and AT699_RS16705

2. 5,10-methylenetetrahydrofolate:NADP+ oxidoreductase, EC 1.5.1.5
   NADP + 5-10-Methylenetetrahydrofolate ⇌ NADPH + 5-10-Methenyltetrahydrofolate  (cytosol)
   Genes: AT699_RS11895

3. 5,10-Methenyltetrahydrofolate 5-hydrolase(decyclizing), EC 3.5.4.9
   H2O + 5-10-Methenyltetrahydrofolate ⇌ H+ + 10-Formyltetrahydrofolate  (cytosol)
   Genes: AT699_RS11895

4. 5-methyltetrahydrofolate:NAD+ oxidoreductase, EC 1.5.1.20
   NAD + 5-Methyltetrahydrofolate ⇌ NADH + H+ + 5-10-Methylenetetrahydrofolate  (cytosol)
   Genes: AT699_RS29570 and AT699_RS16705

5. 5-Formyltetrahydrofolate cyclo-ligase (ADP-forming), EC 6.3.3.2
   ATP + 5-Formyltetrahydrofolate → ADP + Phosphate + 5-10-Methenyltetrahydrofolate  (cytosol)
   Genes: AT699_RS29540

6. 5,6,7,8-Tetrahydrofolate:NADP+ oxidoreductase, EC 1.5.1.3
   NADP + Tetrahydrofolate ⇌ NADPH + H+ + Dihydrofolate  (cytosol)
   Genes: AT699_RS26700

7. Dihydrofolate:NADP+ oxidoreductase, EC 1.5.1.3
   NADP + Dihydrofolate ⇌ NADPH + H+ + Folate  (cytosol)
   Genes: AT699_RS26700

Genes: AT699_RS29570, AT699_RS16705, AT699_RS11895, AT699_RS29540, AT699_RS26700

Subsystem: One carbon pool by folate